One subsystem of 2702.333 (emmamglass/bacterialvaginosis_interactions), a genome-scale metabolic model of Gardnerella vaginalis: 4 reactions and 8 genes.
The model file names no subsystems; reactions are grouped by the subsystem or pathway that their identifiers have in BiGG, VMH, KEGG or MetaCyc, so a group may be only a fragment of its pathway.
The model names genes by KEGG entries, such as sclf:BB341_21610. These are probably homologs, not this organism's own genes.

1. Udp-N-Acetylmuramoyl-L-Alanyl-D-Glutamate:(L)-Meso-2,6-Diaminoheptanedioate Gamma-Ligase (Adp-Forming), EC 6.3.2.13
   meso-2,6-Diaminopimelate + ATP + UDP-N-acetylmuramoyl-L-alanyl-D-glutamate => UDP-N-acetylmuramoyl-L-alanyl-D-gamma-glutamyl-meso-2-6-diaminopimelate + ADP + Phosphate + H+  (cytosol)
   Genes: sclf:BB341_21610 or blo:BL1356 or smur:BWP33_05770 or mfi:DSM1535_2423

2. UDP-N-acetylmuramoyl-L-alanyl-D-glutamyl-meso-2,6-diaminopimeloyl-D-alanyl-D-alanine synthetase, EC 6.3.2.10, 6.3.2.15
   ATP + Ala-Ala + UDP-N-acetylmuramoyl-L-alanyl-D-gamma-glutamyl-meso-2-6-diaminopimelate <=> ADP + Phosphate + H+ + UDP-N-acetylmuramoyl-L-alanyl-D-glutamyl-6-carboxy-L-lysyl-D-alanyl- D-alanine  (cytosol)
   Genes: gva:HMPREF0424_1105 or slac:SKTS_14590

3. N-Succinyl-LL-2,6-diaminoheptanedioate amidohydrolase, EC 3.5.1.18
   N-Succinyl-L-2,6-diaminopimelate + H2O <=> LL-2,6-Diaminopimelate + Succinate  (cytosol)
   Genes: smn:SMA_1759

4. Acetyl-L,L-diaminopimelate aminotransferase, EC 2.6.1.-
   N-acetyl-LL-2,6-diaminopimelate + 2-Oxoglutarate <=> L-2-Acetamido-6-oxopimelate + L-Glutamate  (cytosol)
   Genes: ppy:PPE_03297

Genes: sclf:BB341_21610, blo:BL1356, smur:BWP33_05770, mfi:DSM1535_2423, gva:HMPREF0424_1105, slac:SKTS_14590, smn:SMA_1759, ppy:PPE_03297

Subsystem: Lysine biosynthesis